GCA_040096145.1 (dienerlab/2026_strain_course): muropeptide degradation
Organism: an organism or community that the file does not name
18 reactions and 9 genes.

1. L-cysteinylglycine dipeptidase (rxn00650_c0), EC 3.4.11.1
   H2O + Cys-Gly -> Glycine + L-Cysteine  (cytosol)
   Genes: JBBMFH010000007_1_102 or JBBMFH010000015_1_103 or JBBMFH010000022_1_91

2. Nalpha-(beta-alanyl)-L-histidine hydrolase (rxn00865_c0), EC 3.4.13.18
   H2O + Carnosine <-> beta-Alanine + L-Histidine  (cytosol)
   Genes: JBBMFH010000022_1_91

3. alpha-Aminobutyryl histidine hydrolase (rxn01464_c0), EC 3.4.13.18
   H2O + Homocarnosine <-> L-Histidine + GABA  (cytosol)
   Genes: JBBMFH010000022_1_91

4. L-alanyl-gamma-glutamate epimerase (rxn08100_c0), EC 5.1.1.20
   L-alanine-D-glutamate <-> L-alanine-L-glutamate  (cytosol)
   Genes: JBBMFH010000015_1_47 or JBBMFH010000017_1_66

5. L-alanyl-gamma-L-glutamate peptidase (rxn08775_c0), EC 3.4.13.18
   H2O + L-alanine-L-glutamate <-> L-Glutamate + L-Alanine  (cytosol)
   Genes: JBBMFH010000022_1_91

6. murein L,D-carboxypeptidase (murein5px4p) (periplasm) (rxn08926_c0), EC 3.4.17.13
   H2O + two disacharide linked murein units, pentapeptide crosslinked tetrapeptide (A2pm->D-ala) (middle of chain) <-> Ala-Ala + two disacharide linked murein units, tripeptide crosslinked tetrapeptide (A2pm->D-ala) (middle of chain)  (cytosol)
   Genes: JBBMFH010000001_1_260 or JBBMFH010000002_1_27 or JBBMFH010000004_1_97 or JBBMFH010000013_1_4

7. murein L,D-carboxypeptidase (murein5p5p) (periplasm) (rxn08928_c0), EC 3.4.17.13
   H2O + two linked disacharide pentapeptide murein units (uncrosslinked, middle of chain) <-> Ala-Ala + two linked disacharide pentapeptide and tripeptide murein units (uncrosslinked, middle of chain)  (cytosol)
   Genes: JBBMFH010000001_1_260 or JBBMFH010000002_1_27 or JBBMFH010000004_1_97 or JBBMFH010000013_1_4

8. murein L,D-carboxypeptidase (murein4p4p) (periplasm) (rxn08927_c0), EC 3.4.17.13
   H2O + two linked disacharide tetrapeptide murein units (uncrosslinked, middle of chain) <-> D-Alanine + two linked disacharide tetrapeptide and tripeptide murein units (uncrosslinked, middle of chain)  (cytosol)
   Genes: JBBMFH010000001_1_260 or JBBMFH010000002_1_27 or JBBMFH010000004_1_97 or JBBMFH010000013_1_4

9. murein L,D-carboxypeptidase (murein4p3p) (periplasm) (rxn08929_c0), EC 3.4.17.13
   H2O + two linked disacharide tetrapeptide and tripeptide murein units (uncrosslinked, middle of chain) <-> D-Alanine + two linked disacharide tripeptide murein units (uncrosslinked, middle of chain)  (cytosol)
   Genes: JBBMFH010000001_1_260 or JBBMFH010000002_1_27 or JBBMFH010000004_1_97 or JBBMFH010000013_1_4

10. murein L,D-carboxypeptidase (murein5px3p) (periplasm) (rxn08930_c0), EC 3.4.17.13
   H2O + two disacharide linked murein units, pentapeptide corsslinked tripeptide (A2pm->A2pm) (middle of chain) -> Ala-Ala + two disacharide linked murein units, tripeptide crosslinked tripeptide (A2pm->A2pm) (middle of chain)  (cytosol)
   Genes: JBBMFH010000001_1_260 or JBBMFH010000002_1_27 or JBBMFH010000004_1_97 or JBBMFH010000013_1_4

11. aminopeptidase (rxn12633_c0), EC 3.4.13.18
   H2O + ala-L-asp-L -> L-Alanine + L-Aspartate  (cytosol)
   Genes: JBBMFH010000022_1_91

12. aminopeptidase (rxn12635_c0), EC 3.4.13.18
   H2O + Gly-Met -> L-Methionine + Glycine  (cytosol)
   Genes: JBBMFH010000022_1_91

13. aminopeptidase (rxn12637_c0), EC 3.4.13.18
   H2O + gly-asp-L -> L-Aspartate + Glycine  (cytosol)
   Genes: JBBMFH010000022_1_91

14. aminopeptidase (rxn12639_c0), EC 3.4.13.18
   H2O + Ala-Gln -> L-Glutamine + L-Alanine  (cytosol)
   Genes: JBBMFH010000022_1_91

15. aminopeptidase (rxn12641_c0), EC 3.4.13.18
   H2O + L-alanylglycine -> L-Alanine + Glycine  (cytosol)
   Genes: JBBMFH010000022_1_91

16. aminopeptidase (rxn12642_c0), EC 3.4.13.18
   H2O + Ala-His -> L-Alanine + L-Histidine  (cytosol)
   Genes: JBBMFH010000022_1_91

17. aminopeptidase (rxn12643_c0), EC 3.4.13.18
   H2O + Ala-Leu -> L-Alanine + L-Leucine  (cytosol)
   Genes: JBBMFH010000022_1_91

18. aminopeptidase (rxn12646_c0), EC 3.4.13.18
   H2O + Gly-Gln -> L-Glutamine + Glycine  (cytosol)
   Genes: JBBMFH010000022_1_91